AGORA2 Streptococcus mutans AC4446: Plant polysaccharide degradation
Organism: Streptococcus mutans AC4446
11 reactions and 6 genes.

1. UDP-apiose:apigenin 7-O-beta-D-glucoside 2-O-beta-D-apiofuranosyltransferase
   Apigenin 7-O-beta-D-glucoside + UDP-apiose <-> Apigenin 7-O-[beta-D-apiosyl-(1->2)-beta-D-glucoside] + H+ + UDP  (cytosol)
   Genes: D819_RS08430

2. Digalacturonate hydrolase
   Digalacturonate + H2O <-> 2 D-Galacturonate  (cytosol)
   Genes: D819_RS05880 or WP_002267857.1

3. Inulin degradation by beta-2->1-fructanase
   29 H2O + Chicory inulin -> 29 D-Fructose + D-glucose  (cytosol)

4. Beta-2-1 fructan degradation, extracellular, EC 3.2.1.65
   2 H2O + Kestose (2 fru, 1 glc inulin-type fructo-oligosaccharide) -> 2 D-Fructose + D-glucose  (extracellular space)

5. Beta-2-1 fructan degradation, extracellular, EC 3.2.1.65
   4 H2O + Kestopentaose (4 fru, 1 glc inulin-type fructo-oligosaccharide) -> 4 D-Fructose + D-glucose  (extracellular space)

6. Beta-2-1 fructan degradation, extracellular, EC 3.2.1.65
   3 H2O + Kestotetraose (3 fru, 1 glc inulin-type fructo-oligosaccharide) -> 3 D-Fructose + D-glucose  (extracellular space)

7. a-galactosidase (stachyose), EC 3.2.1.22
   H2O + Stachyose <-> D-Galactose + Raffinose  (cytosol)
   Genes: D819_RS05910 or WP_002277861.1

8. Raffinose galactohydrolase, EC 3.2.1.22
   H2O + Raffinose -> D-Galactose + Sucrose  (cytosol)
   Genes: D819_RS05910 or WP_002277861.1

9. sucrose hydrolyzing enzyme, EC 3.2.1.26
   H2O + Sucrose -> D-Fructose + D-glucose  (cytosol)

10. raffinose hydrolyzing enzyme, EC 3.2.1.26
   H2O + Raffinose -> D-Fructose + Melibiose  (cytosol)
   Genes: D819_RS09330

11. a-galactosidase (melibiose), EC 3.2.1.22
   H2O + Melibiose -> D-Galactose + D-glucose  (cytosol)
   Genes: WP_002277861.1 or D819_RS05910